A KEGG organism pathway
Organism: Streptococcus thermophilus S9 (Prokaryotes > Bacteria > Bacilli > Streptococcus)
Genes are placed on KEGG's reference pathway by orthology. The organism may not use every step.

Reaction sequence 1:
(1) ADP => dADP. dADP + Thioredoxin disulfide + H2O <=> Thioredoxin + ADP (R02017, EC 1.17.4.1). Catalysed by ribonucleoside-diphosphate reductase alpha chain: AVT04_08510; ribonucleoside-diphosphate reductase beta chain: AVT04_08505.
(2) dADP <=> dATP. ATP + dADP <=> ADP + dATP (R01137, EC 2.7.4.6). Catalysed by nucleoside-diphosphate kinase: AVT04_00565.
(3) New starting compound: GDP => dGDP. dGDP + Thioredoxin disulfide + H2O <=> GDP + Thioredoxin (R02019, EC 1.17.4.1). Catalysed by ribonucleoside-diphosphate reductase alpha chain: AVT04_08510; ribonucleoside-diphosphate reductase beta chain: AVT04_08505.
(4) dGDP <=> dGTP. ATP + dGDP <=> ADP + dGTP (R01857, EC 2.7.4.6). Catalysed by nucleoside-diphosphate kinase: AVT04_00565.
(5) New starting compound: CDP => dCDP. dCDP + Thioredoxin disulfide + H2O <=> Thioredoxin + CDP (R02024, EC 1.17.4.1). Catalysed by ribonucleoside-diphosphate reductase alpha chain: AVT04_08510; ribonucleoside-diphosphate reductase beta chain: AVT04_08505.
(6) dCDP <=> dCTP. ATP + dCDP <=> ADP + dCTP (R02326, EC 2.7.4.6). Catalysed by nucleoside-diphosphate kinase: AVT04_00565.
(7) New starting compound: UDP <=> dUDP. dUDP + Thioredoxin disulfide + H2O <=> Thioredoxin + UDP (R02018, EC 1.17.4.1). Catalysed by ribonucleoside-diphosphate reductase alpha chain: AVT04_08510; ribonucleoside-diphosphate reductase beta chain: AVT04_08505.
(8) dUDP <=> dUTP. ATP + dUDP <=> ADP + dUTP (R02331, EC 2.7.4.6). Catalysed by nucleoside-diphosphate kinase: AVT04_00565.

Reaction sequence 2:
(1) UDP <=> dUDP. Reaction R02018 (AVT04_08510, AVT04_08505), as in step 7 of reaction sequence 1.
(2) dUDP <=> dUTP. Reaction R02331 (AVT04_00565), as in step 8 of reaction sequence 1.
(3) dUTP => dUMP. dUTP + H2O <=> dUMP + Diphosphate (R02100, EC 3.6.1.23). Catalysed by dUTP diphosphatase: AVT04_05945.
(4) dUMP => dTMP. dUMP + 5,10-Methylenetetrahydrofolate <=> Dihydrofolate + dTMP (R02101, EC 2.1.1.45). Catalysed by thymidylate synthase: AVT04_02035.
(5) dTMP => dTDP. ATP + dTMP <=> ADP + dTDP (R02094, EC 2.7.4.9). Catalysed by dTMP kinase: AVT04_02455.
(6) dTDP <=> dTTP. ATP + dTDP <=> ADP + dTTP (R02093, EC 2.7.4.6). Catalysed by nucleoside-diphosphate kinase: AVT04_00565.

Reaction sequence 3:
(1) IMP => Xanthosine 5'-phosphate. IMP + NAD+ + H2O <=> Xanthosine 5'-phosphate + NADH + H+ (R01130, EC 1.1.1.205). Catalysed by IMP dehydrogenase: AVT04_05055.
(2) Xanthosine 5'-phosphate => GMP. ATP + Xanthosine 5'-phosphate + Ammonia <=> AMP + Diphosphate + GMP (R01230, EC 6.3.5.2). Catalysed by GMP synthase (glutamine-hydrolysing): AVT04_00650. Alternatively: ATP + Xanthosine 5'-phosphate + L-Glutamine + H2O <=> AMP + Diphosphate + GMP + L-Glutamate (R01231, EC 6.3.5.2). Catalysed by GMP synthase (glutamine-hydrolysing): AVT04_00650.
(3) GMP <=> GDP. ATP + GMP <=> ADP + GDP (R00332, EC 2.7.4.8). Catalysed by guanylate kinase: AVT04_07795.
(4) GDP <=> GTP. ATP + GDP <=> ADP + GTP (R00330, EC 2.7.4.6). Catalysed by nucleoside-diphosphate kinase: AVT04_00565.

Reaction sequence 4:
(1) UMP <=> UDP. ATP + UMP <=> ADP + UDP (R00158, EC 2.7.4.22). Catalysed by uridylate kinase: pyrH (AVT04_02705).
(2) UDP <=> UTP. ATP + UDP <=> ADP + UTP (R00156, EC 2.7.4.6). Catalysed by nucleoside-diphosphate kinase: AVT04_00565.
(3) UTP => CTP. ATP + UTP + Ammonia <=> ADP + Orthophosphate + CTP (R00571, EC 6.3.4.2). Catalysed by CTP synthase: AVT04_04100. Alternatively: ATP + UTP + L-Glutamine + H2O <=> ADP + Orthophosphate + CTP + L-Glutamate (R00573, EC 6.3.4.2). Catalysed by CTP synthase: AVT04_04100.
(4) CTP <=> CDP. ATP + CDP <=> ADP + CTP (R00570, EC 2.7.4.6). Catalysed by nucleoside-diphosphate kinase: AVT04_00565.

Reaction sequence 5:
(1) IMP => N6-(1,2-Dicarboxyethyl)-AMP. GTP + IMP + L-Aspartate <=> GDP + Orthophosphate + N6-(1,2-Dicarboxyethyl)-AMP (R01135, EC 6.3.4.4). Catalysed by adenylosuccinate synthase: AVT04_05405.
(2) N6-(1,2-Dicarboxyethyl)-AMP => AMP. N6-(1,2-Dicarboxyethyl)-AMP <=> Fumarate + AMP (R01083, EC 4.3.2.2). Catalysed by adenylosuccinate lyase: AVT04_04685.
(3) AMP <=> ADP. ATP + AMP <=> 2 ADP (R00127, EC 2.7.4.3). Catalysed by adenylate kinase: AVT04_05540.
(4) ADP <=> ATP. ATP + NDP <=> ADP + Nucleoside triphosphate (R00331, EC 2.7.4.6). Catalysed by nucleoside-diphosphate kinase: AVT04_00565.

Reaction sequence 6 (genes listed for only part of it):
(1) AMP => IMP. Reaction R00181. No gene is listed for this step.
(2) IMP => Inosine. IMP + H2O <=> Inosine + Orthophosphate (R01126, EC 3.1.3.5). Catalysed by 5'-nucleotidase / UDP-sugar diphosphatase: AVT04_00265.
(3) From the substrate of step 1: AMP => Adenosine. AMP + H2O <=> Adenosine + Orthophosphate (R00183, EC 3.1.3.5). Catalysed by 5'-nucleotidase / UDP-sugar diphosphatase: AVT04_00265.
(4) Adenosine => Inosine. Adenosine + H2O <=> Inosine + Ammonia (R01560, EC 3.5.4.4). Catalysed by adenosine deaminase: AVT04_01195.
(5) Inosine <=> Hypoxanthine. Inosine + Orthophosphate <=> Hypoxanthine + alpha-D-Ribose 1-phosphate (R01863, EC 2.4.2.1). Catalysed by purine-nucleoside phosphorylase: AVT04_09230; purine-nucleoside phosphorylase: AVT04_09245.
(6) Hypoxanthine => Xanthine. Reaction R01768 or R01769. No gene is listed for this step.
(7) Xanthine => Urate. Reaction R02103 or R02107. No gene is listed for this step.

Reaction sequence 7 (genes listed for only part of it):
(1) GMP => Guanosine. GMP + H2O <=> Guanosine + Orthophosphate (R01227, EC 3.1.3.5). Catalysed by 5'-nucleotidase / UDP-sugar diphosphatase: AVT04_00265.
(2) Guanosine <=> Guanine. Guanosine + Orthophosphate <=> Guanine + alpha-D-Ribose 1-phosphate (R02147, EC 2.4.2.1). Catalysed by purine-nucleoside phosphorylase: AVT04_09230; purine-nucleoside phosphorylase: AVT04_09245.
(3) Guanine => Xanthine. Reaction R01676. No gene is listed for this step.
(4) Xanthine => Urate. Reaction R02103 or R02107. No gene is listed for this step.

Further reactions:
* Adenine <=> AMP. AMP + Diphosphate <=> Adenine + 5-Phospho-alpha-D-ribose 1-diphosphate (R00190, EC 2.4.2.7). Catalysed by adenine phosphoribosyltransferase: AVT04_08725.
* Hypoxanthine => IMP. IMP + Diphosphate <=> Hypoxanthine + 5-Phospho-alpha-D-ribose 1-diphosphate (R01132, EC 2.4.2.8). Catalysed by hypoxanthine phosphoribosyltransferase: AVT04_04940.
* dGMP => Deoxyguanosine. dGMP + H2O <=> Deoxyguanosine + Orthophosphate (R01968, EC 3.1.3.5). Catalysed by 5'-nucleotidase / UDP-sugar diphosphatase: AVT04_00265.
* Deoxyguanosine <=> Guanine. Deoxyguanosine + Orthophosphate <=> Guanine + 2-Deoxy-D-ribose 1-phosphate (R01969, EC 2.4.2.1). Catalysed by purine-nucleoside phosphorylase: AVT04_09230; purine-nucleoside phosphorylase: AVT04_09245.
* Guanine => GMP. GMP + Diphosphate <=> Guanine + 5-Phospho-alpha-D-ribose 1-diphosphate (R01229, EC 2.4.2.8). Catalysed by hypoxanthine phosphoribosyltransferase: AVT04_04940.
* dGMP <=> dGDP. ATP + dGMP <=> ADP + dGDP (R02090, EC 2.7.4.8). Catalysed by guanylate kinase: AVT04_07795.
* Uracil => UMP. UMP + Diphosphate <=> Uracil + 5-Phospho-alpha-D-ribose 1-diphosphate (R00966, EC 2.4.2.9). Catalysed by uracil phosphoribosyltransferase: AVT04_03120; pyrimidine operon attenuation protein / uracil phosphoribosyltransferase: AVT04_02305.
* UMP => Uridine. UMP + H2O <=> Uridine + Orthophosphate (R00963, EC 3.1.3.5, 3.1.3.-). Catalysed by 5'-nucleotidase / UDP-sugar diphosphatase: AVT04_00265; pyrimidine 5'-nucleotidase: AVT04_08345.
* Uridine => UMP. ATP + Uridine <=> ADP + UMP (R00964, EC 2.7.1.48). Catalysed by uridine kinase: AVT04_08555.
* Uridine => UMP. GTP + Uridine <=> GDP + UMP (R00968, EC 2.7.1.48). Catalysed by uridine kinase: AVT04_08555.
* CMP => Cytidine. CMP + H2O <=> Cytidine + Orthophosphate (R00511, EC 3.1.3.5, 3.1.3.-). Catalysed by 5'-nucleotidase / UDP-sugar diphosphatase: AVT04_00265; pyrimidine 5'-nucleotidase: AVT04_08345.
* Cytidine => CMP. ATP + Cytidine <=> ADP + CMP (R00513, EC 2.7.1.48). Catalysed by uridine kinase: AVT04_08555.
* CMP <=> CDP. ATP + CMP <=> ADP + CDP (R00512, EC 2.7.4.25). Catalysed by CMP/dCMP kinase: AVT04_09160.
* Cytidine => CMP. GTP + Cytidine <=> GDP + CMP (R00517, EC 2.7.1.48). Catalysed by uridine kinase: AVT04_08555.
* dCMP => dUMP. dCMP + H2O <=> dUMP + Ammonia (R01663, EC 3.5.4.12). Catalysed by dCMP deaminase: AVT04_06370.
* dUMP => dUDP. ATP + dUMP <=> ADP + dUDP (R02098, EC 2.7.4.9). Catalysed by dTMP kinase: AVT04_02455.
* dUMP => Deoxyuridine. dUMP + H2O <=> Deoxyuridine + Orthophosphate (R02102, EC 3.1.3.5, 3.1.3.-). Catalysed by 5'-nucleotidase / UDP-sugar diphosphatase: AVT04_00265; pyrimidine 5'-nucleotidase: AVT04_08345.
* Deoxyuridine => dUMP. ATP + Deoxyuridine <=> ADP + dUMP (R02099, EC 2.7.1.21). Catalysed by thymidine kinase: AVT04_01190.
* dCMP => Deoxycytidine. dCMP + H2O <=> Deoxycytidine + Orthophosphate (R01664, EC 3.1.3.5, 3.1.3.-). Catalysed by 5'-nucleotidase / UDP-sugar diphosphatase: AVT04_00265; pyrimidine 5'-nucleotidase: AVT04_08345.
* dCMP <=> dCDP. ATP + dCMP <=> ADP + dCDP (R01665, EC 2.7.4.25). Catalysed by CMP/dCMP kinase: AVT04_09160.
* dTMP => Thymidine. dTMP + H2O <=> Thymidine + Orthophosphate (R01569, EC 3.1.3.5, 3.1.3.-). Catalysed by 5'-nucleotidase / UDP-sugar diphosphatase: AVT04_00265; pyrimidine 5'-nucleotidase: AVT04_08345.
* Thymidine => dTMP. ATP + Thymidine <=> ADP + dTMP (R01567, EC 2.7.1.21). Catalysed by thymidine kinase: AVT04_01190.
* Adenosine <=> Adenine. Adenosine + Orthophosphate <=> Adenine + alpha-D-Ribose 1-phosphate (R01561, EC 2.4.2.1). Catalysed by purine-nucleoside phosphorylase: AVT04_09230; purine-nucleoside phosphorylase: AVT04_09245.
* Xanthine => Xanthosine 5'-phosphate. Xanthosine 5'-phosphate + Diphosphate <=> Xanthine + 5-Phospho-alpha-D-ribose 1-diphosphate (R02142, EC 2.4.2.8). Catalysed by hypoxanthine phosphoribosyltransferase: AVT04_04940.
* Xanthosine 5'-phosphate => Xanthosine. Xanthosine 5'-phosphate + H2O <=> Xanthosine + Orthophosphate (R02719, EC 3.1.3.5). Catalysed by 5'-nucleotidase / UDP-sugar diphosphatase: AVT04_00265.
* Xanthosine <=> Xanthine. Xanthosine + Orthophosphate <=> Xanthine + alpha-D-Ribose 1-phosphate (R02297, EC 2.4.2.1). Catalysed by purine-nucleoside phosphorylase: AVT04_09230; purine-nucleoside phosphorylase: AVT04_09245.
* ATP => dATP. ATP + Formate <=> dATP + CO2 + H2O (R11634, EC 1.1.98.6). Catalysed by ribonucleoside-triphosphate reductase (formate): AVT04_05290.
* GTP => dGTP. GTP + Formate <=> dGTP + CO2 + H2O (R11633, EC 1.1.98.6). Catalysed by ribonucleoside-triphosphate reductase (formate): AVT04_05290.
* UTP => dUTP. UTP + Formate <=> dUTP + CO2 + H2O (R11635, EC 1.1.98.6). Catalysed by ribonucleoside-triphosphate reductase (formate): AVT04_05290.
* CTP => dCTP. CTP + Formate <=> dCTP + CO2 + H2O (R11636, EC 1.1.98.6). Catalysed by ribonucleoside-triphosphate reductase (formate): AVT04_05290.
* XTP => Xanthosine 5'-phosphate. XTP + H2O <=> Xanthosine 5'-phosphate + Diphosphate (R02720, EC 3.6.1.66). Catalysed by XTP/dITP diphosphohydrolase: AVT04_03535.
* dIDP <=> dITP. ATP + dIDP <=> ADP + dITP (R03530, EC 2.7.4.6). Catalysed by nucleoside-diphosphate kinase: AVT04_00565.
* dITP => 2'-Deoxyinosine 5'-phosphate. dITP + H2O <=> 2'-Deoxyinosine 5'-phosphate + Diphosphate (R03531, EC 3.6.1.66). Catalysed by XTP/dITP diphosphohydrolase: AVT04_03535.
* 2'-Deoxyinosine 5'-phosphate => Deoxyinosine. 2'-Deoxyinosine 5'-phosphate + H2O <=> Deoxyinosine + Orthophosphate (R12958, EC 3.1.3.5). Catalysed by 5'-nucleotidase / UDP-sugar diphosphatase: AVT04_00265.
* Deoxyinosine <=> Hypoxanthine. Deoxyinosine + Orthophosphate <=> Hypoxanthine + 2-Deoxy-D-ribose 1-phosphate (R02748, EC 2.4.2.1). Catalysed by purine-nucleoside phosphorylase: AVT04_09230; purine-nucleoside phosphorylase: AVT04_09245.
* IDP <=> ITP. ATP + IDP <=> ADP + ITP (R00722, EC 2.7.4.6). Catalysed by nucleoside-diphosphate kinase: AVT04_00565.
* dAMP <=> dADP. ATP + dAMP <=> ADP + dADP (R01547, EC 2.7.4.3). Catalysed by adenylate kinase: AVT04_05540.
* dAMP => Deoxyadenosine. dAMP + H2O <=> Deoxyadenosine + Orthophosphate (R02088, EC 3.1.3.5). Catalysed by 5'-nucleotidase / UDP-sugar diphosphatase: AVT04_00265.
* Deoxyadenosine => Deoxyinosine. Deoxyadenosine + H2O <=> Deoxyinosine + Ammonia (R02556, EC 3.5.4.4). Catalysed by adenosine deaminase: AVT04_01195.
* Deoxyadenosine <=> Adenine. Deoxyadenosine + Orthophosphate <=> Adenine + 2-Deoxy-D-ribose 1-phosphate (R02557, EC 2.4.2.1). Catalysed by purine-nucleoside phosphorylase: AVT04_09230; purine-nucleoside phosphorylase: AVT04_09245.

This pathway is Nucleotide metabolism - Streptococcus thermophilus S9.
KEGG pathway sths01232
Class: Pathway map

Modules complete in this genome:
* Adenine ribonucleotide biosynthesis, IMP => ADP,ATP (M00049)
* Guanine ribonucleotide biosynthesis, IMP => GDP,GTP (M00050)
* Pyrimidine ribonucleotide biosynthesis, UMP => UDP/UTP,CDP/CTP (M00052)
* Deoxyribonucleotide biosynthesis, ADP/GDP/CDP/UDP => dATP/dGTP/dCTP/dUTP (M00053)
* Pyrimidine deoxyribonucleotide biosynthesis, UDP => dTTP (M00938)
